v4.1.2 (JBiaggi/GECKO): Carbon metabolism (part 1 of 2)
Organism: Yarrowia lipolytica
214 reactions and 98 genes.

- 0.00213856 prot_Q6C2Q5 [cytoplasm] + acetate [mitochondrion] + ATP [mitochondrion] + CoA [mitochondrion] => acetyl-CoA [mitochondrion] + AMP [mitochondrion] + diphosphate [mitochondrion]. acetyl-CoA synthetase (EC 6.2.1.1), encoded by YALI0F05962g. Reaction included due to bidirectional BLAST with S. cerevisiae gene, added by getModelFromHomology
- 2.24761e-06 prot_Q6CFB6 [cytoplasm] + 2 acetyl-CoA [mitochondrion] => acetoacetyl-CoA [mitochondrion] + CoA [mitochondrion]. acetyl-CoA C-acetyltransferase (EC 2.3.1.9), encoded by YALI0B08536g.
- 2.29761e-06 prot_Q6L8K7 [cytoplasm] + 2 acetyl-CoA [mitochondrion] => acetoacetyl-CoA [mitochondrion] + CoA [mitochondrion]. acetyl-CoA C-acetyltransferase (EC 2.3.1.9), encoded by YALI0E11099g.
- 0.0847937 prot_Q6C7I2 [cytoplasm] + acetyl-CoA [mitochondrion] + H2O [mitochondrion] + oxaloacetate [mitochondrion] => citrate [mitochondrion] + CoA [mitochondrion] + H+ [mitochondrion]. citrate synthase (EC 2.3.3.1), encoded by YALI0E00638g. PMID 9140965. Reaction included due to orthology and bidirectional BLAST with S. cerevisiae gene, added by getModelFromHomology
- 4.44775 prot_Q6C9P6 [cytoplasm] + citrate [mitochondrion] => cis-aconitate [mitochondrion] + H2O [mitochondrion]. citrate to cis-aconitate(3-) (EC 4.2.1.3), encoded by YALI0D09361g. PMID 21623372.
- 4.53328 prot_Q6C9P6 [cytoplasm] + cis-aconitate [mitochondrion] + H2O [mitochondrion] => isocitrate [mitochondrion]. cis-aconitate(3-) to isocitrate (EC 4.2.1.3), encoded by YALI0D09361g. PMID 21623372.
- 21.4301 prot_Q6C9P6 [cytoplasm] + isocitrate [mitochondrion] => cis-aconitate [mitochondrion] + H2O [mitochondrion]. cis-aconitate(3-) to isocitrate (reversible) (EC 4.2.1.3), encoded by YALI0D09361g. PMID 21623372.
- 0.0488509 prot_Q6C5V2 [cytoplasm] + cis-aconitate [mitochondrion] + H2O [mitochondrion] => isocitrate [mitochondrion]. cis-aconitate(3-) to isocitrate (EC 4.2.1.3), encoded by YALI0E14949g. PMID 21623372.
- 2.05502 prot_Q6C5V2 [cytoplasm] + isocitrate [mitochondrion] => cis-aconitate [mitochondrion] + H2O [mitochondrion]. cis-aconitate(3-) to isocitrate (reversible) (EC 4.2.1.3), encoded by YALI0E14949g. PMID 21623372.
- 4.53328 prot_Q6C9P6 [cytoplasm] + cis-aconitate [mitochondrion] + H2O [mitochondrion] => citrate [mitochondrion]. citrate to cis-aconitate(3-) (reversible) (EC 4.2.1.3), encoded by YALI0D09361g. PMID 21623372.
- 0.0683783 prot_Q6C5V2 [cytoplasm] + citrate [mitochondrion] => cis-aconitate [mitochondrion] + H2O [mitochondrion]. citrate to cis-aconitate(3-) (EC 4.2.1.3), encoded by YALI0E14949g. PMID 21623372.
- 0.0488509 prot_Q6C5V2 [cytoplasm] + cis-aconitate [mitochondrion] + H2O [mitochondrion] => citrate [mitochondrion]. citrate to cis-aconitate(3-) (reversible) (EC 4.2.1.3), encoded by YALI0E14949g. PMID 21623372.
- 0.370398 prot_Q6CA33 [cytoplasm] + isocitrate [mitochondrion] + NAD [mitochondrion] => 2-oxoglutarate [mitochondrion] + CO2 [mitochondrion] + NADH [mitochondrion]. isocitrate dehydrogenase (NAD+) (EC 1.1.1.41), encoded by YALI0D06303g. PMID 1644826.
- 2.49863 prot_Q6CA32 [cytoplasm] + 2-oxoglutarate [mitochondrion] + L-alanine [mitochondrion] => L-glutamate [mitochondrion] + pyruvate [mitochondrion]. L-alanine transaminase (EC 2.6.1.2), encoded by YALI0D06325g. Reaction included due to orthology and bidirectional BLAST with S. cerevisiae gene, added by getModelFromHomology
- 0.0197297 prot_Q6CFZ7 [cytoplasm] + L-glutamate [mitochondrion] + oxaloacetate [mitochondrion] => 2-oxoglutarate [mitochondrion] + L-aspartate [mitochondrion]. aspartate transaminase (EC 2.6.1.1), encoded by YALI0B02178g. PMID 1482685. Reaction included due to orthology with S. cerevisiae gene
- 0.0410524 prot_Q6CFZ7 [cytoplasm] + 2-oxoglutarate [mitochondrion] + erythro-4-hydroxy-L-glutamic acid [mitochondrion] => 4-hydroxy-2-oxoglutarate [mitochondrion] + L-glutamate [mitochondrion]. L-erythro-4-hydroxyglutamate:2-oxoglutarate aminotransferase (EC 2.6.1.1), encoded by YALI0B02178g. Reaction included due to orthology with S. cerevisiae gene
- 0.0195763 prot_Q6BZZ9 [cytoplasm] + L-glutamate [mitochondrion] + oxaloacetate [mitochondrion] => 2-oxoglutarate [mitochondrion] + L-aspartate [mitochondrion]. aspartate transaminase (EC 2.6.1.1), encoded by YALI0F29337g. PMID 1482685. Reaction included due to orthology with S. cerevisiae gene
- 0.0407333 prot_Q6BZZ9 [cytoplasm] + 2-oxoglutarate [mitochondrion] + erythro-4-hydroxy-L-glutamic acid [mitochondrion] => 4-hydroxy-2-oxoglutarate [mitochondrion] + L-glutamate [mitochondrion]. L-erythro-4-hydroxyglutamate:2-oxoglutarate aminotransferase (EC 2.6.1.1), encoded by YALI0F29337g. Reaction included due to orthology with S. cerevisiae gene
- 1.76119 prot_Q6CA32 [cytoplasm] + L-glutamate [mitochondrion] + pyruvate [mitochondrion] => 2-oxoglutarate [mitochondrion] + L-alanine [mitochondrion]. L-alanine transaminase (reversible) (EC 2.6.1.2), encoded by YALI0D06325g. Reaction included due to orthology and bidirectional BLAST with S. cerevisiae gene, added by getModelFromHomology
- 0.0486757 prot_Q6C3M8 [cytoplasm] + 0.0208967 prot_Q6C5L8 [cytoplasm] + 0.0227204 prot_Q6C8C6 [cytoplasm] + 2-oxoglutarate [mitochondrion] + H+ [mitochondrion] + lipoamide [mitochondrion] => CO2 [mitochondrion] + S(8)-succinyldihydrolipoamide [mitochondrion]. oxoglutarate dehydrogenase (lipoamide) (EC 1.2.4.2, 1.8.1.4, 2.3.1.61), encoded by YALI0E16929g and YALI0D20768g and YALI0E33517g. PMID 10224250. Reaction included due to bidirectional BLAST with S. cerevisiae gene, added by getModelFromHomology
- 0.0351397 prot_Q6C3M8 [cytoplasm] + 0.0150856 prot_Q6C5L8 [cytoplasm] + 0.0164022 prot_Q6C8C6 [cytoplasm] + CoA [mitochondrion] + S(8)-succinyldihydrolipoamide [mitochondrion] => dihydrolipoamide [mitochondrion] + succinyl-CoA [mitochondrion]. oxoglutarate dehydrogenase (dihydrolipoamide S-succinyltransferase) (EC 1.2.4.2, 1.8.1.4, 2.3.1.61), encoded by YALI0E16929g and YALI0D20768g and YALI0E33517g. PMID 2178788. Reaction included due to bidirectional BLAST with S. cerevisiae gene, added by getModelFromHomology
- 0.0135923 prot_Q6C340 [cytoplasm] + 0.00588184 prot_Q6C7J7 [cytoplasm] + 0.0164022 prot_Q6C8C6 [cytoplasm] + 0.0335583 prot_Q6CHE0 [cytoplasm] + dihydrolipoamide [mitochondrion] + NAD [mitochondrion] => H+ [mitochondrion] + lipoamide [mitochondrion] + NADH [mitochondrion]. glycine-cleavage complex (lipoamide) (EC 1.2.4.2, 1.4.4.2, 1.8.1.4, 2.1.2.10, 2.3.1.61), encoded by YALI0E00242g and YALI0F02849g and YALI0D20768g and YALI0A09856g. Reaction included due to orthology and bidirectional BLAST with S. cerevisiae gene, added by getModelFromHomology, manual curated grRules
- 0.0188281 prot_Q6C340 [cytoplasm] + 0.00814758 prot_Q6C7J7 [cytoplasm] + 0.0227204 prot_Q6C8C6 [cytoplasm] + 0.0464852 prot_Q6CHE0 [cytoplasm] + H+ [mitochondrion] + L-glycine [mitochondrion] + lipoamide [mitochondrion] => CO2 [mitochondrion] + S(8)-aminomethyldihydrolipoamide [mitochondrion]. glycine-cleavage complex (lipoamide) (EC 1.4.4.2, 1.8.1.4, 2.1.2.10), encoded by YALI0E00242g and YALI0F02849g and YALI0D20768g and YALI0A09856g. Reaction included due to orthology and bidirectional BLAST with S. cerevisiae gene, added by getModelFromHomology, manual curated grRules
- 0.0135923 prot_Q6C340 [cytoplasm] + 0.00588184 prot_Q6C7J7 [cytoplasm] + 0.0164022 prot_Q6C8C6 [cytoplasm] + 0.0335583 prot_Q6CHE0 [cytoplasm] + S(8)-aminomethyldihydrolipoamide [mitochondrion] + THF [mitochondrion] => 5,10-methylenetetrahydrofolate [mitochondrion] + ammonium [mitochondrion] + dihydrolipoamide [mitochondrion]. glycine-cleavage system (lipoamide) (EC 1.4.4.2, 1.8.1.4, 2.1.2.10), encoded by YALI0E00242g and YALI0F02849g and YALI0D20768g and YALI0A09856g. Reaction included due to orthology and bidirectional BLAST with S. cerevisiae gene, added by getModelFromHomology, manual curated grRules
- 0.0230039 prot_Q6C859 [cytoplasm] + 5,10-methylenetetrahydrofolate [mitochondrion] + H2O [mitochondrion] + L-glycine [mitochondrion] => L-serine [mitochondrion] + THF [mitochondrion]. glycine hydroxymethyltransferase (reversible) (EC 2.1.2.1), encoded by YALI0D22484g. PMID 22672422, 8852837.
- 0.0230039 prot_Q6C859 [cytoplasm] + L-serine [mitochondrion] + THF [mitochondrion] => 5,10-methylenetetrahydrofolate [mitochondrion] + H2O [mitochondrion] + L-glycine [mitochondrion]. glycine hydroxymethyltransferase (EC 2.1.2.1), encoded by YALI0D22484g. PMID 22672422, 8852837.
- 0.0224379 prot_Q6C5P5 [cytoplasm] + 5,10-methylenetetrahydrofolate [mitochondrion] + H2O [mitochondrion] + L-glycine [mitochondrion] => L-serine [mitochondrion] + THF [mitochondrion]. glycine hydroxymethyltransferase (reversible) (EC 2.1.2.1), encoded by YALI0E16346g. PMID 22672422, 8852837.
- 0.0224379 prot_Q6C5P5 [cytoplasm] + L-serine [mitochondrion] + THF [mitochondrion] => 5,10-methylenetetrahydrofolate [mitochondrion] + H2O [mitochondrion] + L-glycine [mitochondrion]. glycine hydroxymethyltransferase (EC 2.1.2.1), encoded by YALI0E16346g. PMID 22672422, 8852837.
- 0.0135923 prot_Q6C340 [cytoplasm] + 0.00588184 prot_Q6C7J7 [cytoplasm] + 0.0164022 prot_Q6C8C6 [cytoplasm] + 0.0335583 prot_Q6CHE0 [cytoplasm] + L-glycine [mitochondrion] + NAD [mitochondrion] + THF [mitochondrion] => 5,10-methylenetetrahydrofolate [mitochondrion] + ammonium [mitochondrion] + CO2 [mitochondrion] + NADH [mitochondrion]. glycine cleavage system (EC 1.4.4.2, 1.8.1.4, 2.1.2.10), encoded by YALI0E00242g and YALI0F02849g and YALI0D20768g and YALI0A09856g. Reaction included due to orthology and bidirectional BLAST with S. cerevisiae gene, added by getModelFromHomology, manual curated grRules
- 0.0135923 prot_Q6C340 [cytoplasm] + 0.00588184 prot_Q6C7J7 [cytoplasm] + 0.0164022 prot_Q6C8C6 [cytoplasm] + 0.0335583 prot_Q6CHE0 [cytoplasm] + H+ [mitochondrion] + L-glycine [mitochondrion] + lipoylprotein [mitochondrion] => CO2 [mitochondrion] + S(8)-aminomethyldihydrolipoylprotein [mitochondrion]. glycine-cleavage complex (lipoylprotein) (EC 1.4.4.2, 1.8.1.4, 2.1.2.10), encoded by YALI0E00242g and YALI0F02849g and YALI0D20768g and YALI0A09856g. Reaction included due to orthology and bidirectional BLAST with S. cerevisiae gene, added by getModelFromHomology, manual curated grRules
- 0.0135923 prot_Q6C340 [cytoplasm] + 0.00588184 prot_Q6C7J7 [cytoplasm] + 0.0164022 prot_Q6C8C6 [cytoplasm] + 0.0335583 prot_Q6CHE0 [cytoplasm] + S(8)-aminomethyldihydrolipoylprotein [mitochondrion] + THF [mitochondrion] => 5,10-methylenetetrahydrofolate [mitochondrion] + ammonium [mitochondrion] + dihydrolipoylprotein [mitochondrion]. glycine-cleavage complex (lipoylprotein) (EC 1.4.4.2, 1.8.1.4, 2.1.2.10), encoded by YALI0E00242g and YALI0F02849g and YALI0D20768g and YALI0A09856g. Reaction included due to orthology and bidirectional BLAST with S. cerevisiae gene, added by getModelFromHomology, manual curated grRules
- 0.0135923 prot_Q6C340 [cytoplasm] + 0.00588184 prot_Q6C7J7 [cytoplasm] + 0.0164022 prot_Q6C8C6 [cytoplasm] + 0.0335583 prot_Q6CHE0 [cytoplasm] + dihydrolipoylprotein [mitochondrion] + NAD [mitochondrion] => H+ [mitochondrion] + lipoylprotein [mitochondrion] + NADH [mitochondrion]. glycine-cleavage complex (lipoylprotein) (EC 1.4.4.2, 1.8.1.4, 2.1.2.10), encoded by YALI0E00242g and YALI0F02849g and YALI0D20768g and YALI0A09856g. Reaction included due to orthology and bidirectional BLAST with S. cerevisiae gene, added by getModelFromHomology, manual curated grRules
- 0.0474848 prot_Q6C4S9 [cytoplasm] + 0.0649876 prot_Q6CA97 [cytoplasm] + ADP [mitochondrion] + phosphate [mitochondrion] + succinyl-CoA [mitochondrion] => ATP [mitochondrion] + CoA [mitochondrion] + succinate [mitochondrion]. succinate-CoA ligase (ADP-forming) (EC 6.2.1.5), encoded by YALI0D04741g and YALI0E24013g. PMID 9874242. Reaction included due to orthology and bidirectional BLAST with S. cerevisiae gene, added by getModelFromHomology
- 0.0198718 prot_Q6C450 [cytoplasm] + 0.0327564 prot_Q6C823 [cytoplasm] + 0.0745075 prot_Q6C9G6 [cytoplasm] + 0.0191207 prot_Q6CGZ0 [cytoplasm] + succinate [mitochondrion] + ubiquinone-6 [mitochondrion] => fumarate [mitochondrion] + ubiquinol-6 [mitochondrion]. succinate dehydrogenase (ubiquinone-6) (EC 1.3.5.1), encoded by YALI0A14784g and YALI0D11374g and YALI0E29667g and YALI0D23397g. PMID 9929002. Reaction included due to orthology and bidirectional BLAST with S. cerevisiae gene, added by getModelFromHomology, manual curated grRules
- 0.0127838 prot_Q6CCT2 [cytoplasm] + fumarate [mitochondrion] + H2O [mitochondrion] => (S)-malate [mitochondrion]. fumarase (EC 4.2.1.2), encoded by YALI0C06776g. PMID 9627400. Reaction included due to orthology and bidirectional BLAST with S. cerevisiae gene, added by getModelFromHomology
- 0.0319595 prot_Q6CCT2 [cytoplasm] + (S)-malate [mitochondrion] => fumarate [mitochondrion] + H2O [mitochondrion]. fumarase (reversible) (EC 4.2.1.2), encoded by YALI0C06776g. PMID 9627400. Reaction included due to orthology and bidirectional BLAST with S. cerevisiae gene, added by getModelFromHomology
- 0.0649079 prot_Q6C450 [cytoplasm] + 0.106993 prot_Q6C823 [cytoplasm] + 0.243366 prot_Q6C9G6 [cytoplasm] + 0.0624546 prot_Q6CGZ0 [cytoplasm] + fumarate [mitochondrion] + ubiquinol-6 [mitochondrion] => succinate [mitochondrion] + ubiquinone-6 [mitochondrion]. succinate dehydrogenase (ubiquinone-6) (reversible) (EC 1.3.5.1), encoded by YALI0A14784g and YALI0D11374g and YALI0E29667g and YALI0D23397g. PMID 9929002. Reaction included due to orthology and bidirectional BLAST with S. cerevisiae gene, added by getModelFromHomology, manual curated grRules
- 0.00873381 prot_Q6C8V3 [cytoplasm] + (S)-malate [mitochondrion] + NAD [mitochondrion] => H+ [mitochondrion] + NADH [mitochondrion] + oxaloacetate [mitochondrion]. malate dehydrogenase (EC 1.1.1.37), encoded by YALI0D16753g. PMID 9175438.
- 0.0847937 prot_Q6C7I2 [cytoplasm] + H2O [mitochondrion] + oxaloacetate [mitochondrion] + propionyl-CoA [mitochondrion] => 2-methylcitrate [mitochondrion] + CoA [mitochondrion] + H+ [mitochondrion]. 2-methylcitrate synthase (EC 2.3.3.1), encoded by YALI0E00638g. PMID 16332871.
- 0.062261 prot_Q6C793 [cytoplasm] + H2O [mitochondrion] + oxaloacetate [mitochondrion] + propionyl-CoA [mitochondrion] => 2-methylcitrate [mitochondrion] + CoA [mitochondrion] + H+ [mitochondrion]. 2-methylcitrate synthase (EC 2.3.3.1), encoded by YALI0E02684g. PMID 16332871.
- 0.480388 prot_Q6C793 [cytoplasm] + acetyl-CoA [mitochondrion] + H2O [mitochondrion] + oxaloacetate [mitochondrion] => citrate [mitochondrion] + CoA [mitochondrion] + H+ [mitochondrion]. citrate synthase (EC 2.3.3.1), encoded by YALI0E02684g. PMID 9140965. Reaction included due to orthology and bidirectional BLAST with S. cerevisiae gene, added by getModelFromHomology
- 8.19513e-05 prot_Q6C8V3 [cytoplasm] + H+ [mitochondrion] + NADH [mitochondrion] + oxaloacetate [mitochondrion] => (S)-malate [mitochondrion] + NAD [mitochondrion]. malate dehydrogenase (reversible) (EC 1.1.1.37), encoded by YALI0D16753g. PMID 9175438.
- 0.00843607 prot_Q6C5X9 [cytoplasm] + (S)-malate [mitochondrion] + NAD [mitochondrion] => H+ [mitochondrion] + NADH [mitochondrion] + oxaloacetate [mitochondrion]. malate dehydrogenase (EC 1.1.1.37), encoded by YALI0E14190g. PMID 9175438.
- 7.91575e-05 prot_Q6C5X9 [cytoplasm] + H+ [mitochondrion] + NADH [mitochondrion] + oxaloacetate [mitochondrion] => (S)-malate [mitochondrion] + NAD [mitochondrion]. malate dehydrogenase (reversible) (EC 1.1.1.37), encoded by YALI0E14190g. PMID 9175438.
- 0.143144 prot_Q6C5F0 [cytoplasm] + (S)-malate [mitochondrion] + NAD [mitochondrion] => CO2 [mitochondrion] + NADH [mitochondrion] + pyruvate [mitochondrion]. malic enzyme (NAD) (EC 1.1.1.38), encoded by YALI0E18634g. PMID 9603875, 15491864, 22851014. Reaction included due to orthology and bidirectional BLAST with S. cerevisiae gene, added by getModelFromHomology
- 0.0248965 prot_Q6C0Y7 [cytoplasm] + 0.0205721 prot_Q6C4G4 [cytoplasm] + 0.0261443 prot_Q6C812 [cytoplasm] + 0.0303406 prot_Q6C8C6 [cytoplasm] + 0.0250149 prot_Q6CF67 [cytoplasm] + CoA [mitochondrion] + NAD [mitochondrion] + pyruvate [mitochondrion] => acetyl-CoA [mitochondrion] + CO2 [mitochondrion] + NADH [mitochondrion]. pyruvate dehydrogenase (EC 1.2.4.1, 1.8.1.4, 2.3.1.12), encoded by YALI0E27005g and YALI0F20702g and YALI0D20768g and YALI0B09845g and YALI0D23683g. PMID 8433986. Reaction included due to orthology and bidirectional BLAST with S. cerevisiae gene, added by getModelFromHomology, manual curated grRules
- 0.143144 prot_Q6C5F0 [cytoplasm] + (S)-malate [mitochondrion] + NADP(+) [mitochondrion] => CO2 [mitochondrion] + NADPH [mitochondrion] + pyruvate [mitochondrion]. malic enzyme (NADP) (EC 1.1.1.38), encoded by YALI0E18634g. PMID 9603875, 15491864, 22851014. Reaction included due to orthology and bidirectional BLAST with S. cerevisiae gene, added by getModelFromHomology
- 0.36937 prot_Q6C6Z1 [cytoplasm] + 0.370398 prot_Q6CA33 [cytoplasm] + isocitrate [mitochondrion] + NAD [mitochondrion] => 2-oxoglutarate [mitochondrion] + CO2 [mitochondrion] + NADH [mitochondrion]. isocitrate dehydrogenase (NAD+) (EC 1.1.1.41), encoded by YALI0E05137g and YALI0D06303g. PMID 1644826.
- 0.36937 prot_Q6C6Z1 [cytoplasm] + isocitrate [mitochondrion] + NAD [mitochondrion] => 2-oxoglutarate [mitochondrion] + CO2 [mitochondrion] + NADH [mitochondrion]. isocitrate dehydrogenase (NAD+) (EC 1.1.1.41), encoded by YALI0E05137g. PMID 1644826.
- 0.0505065 prot_Q6C2Y4 [cytoplasm] + isocitrate [mitochondrion] + NADP(+) [mitochondrion] => 2-oxoglutarate [mitochondrion] + CO2 [mitochondrion] + NADPH [mitochondrion]. isocitrate dehydrogenase (EC 1.1.1.42), encoded by YALI0F04095g. PMID 1989987, 8099357. Reaction included due to bidirectional BLAST with S. cerevisiae gene, added by getModelFromHomology
- 0.00213856 prot_Q6C2Q5 [cytoplasm] + acetate [nucleus] + ATP [nucleus] + CoA [nucleus] => acetyl-CoA [nucleus] + AMP [nucleus] + diphosphate [nucleus]. acetyl-CoA synthetase nuclear (EC 6.2.1.1), encoded by YALI0F05962g. PMID 16857587. Reaction included due to bidirectional BLAST with S. cerevisiae gene, added by getModelFromHomology
- 0.00624241 prot_Q6CGX5 + 2-methylbutanal + H+ + NADH => 2-methylbutanol + NAD in the cytoplasm. aldehyde dehydrogenase (2-methylbutanol, NAD) (EC 1.1.1.-, 1.1.1.1, 1.1.1.284), encoded by YALI0A15147g. PMID 12702265. Reaction included due to orthology with S. cerevisiae gene, added by getModelFromHomology
- 0.00625338 prot_Q6CGT5 + 2-methylbutanal + H+ + NADH => 2-methylbutanol + NAD in the cytoplasm. aldehyde dehydrogenase (2-methylbutanol, NAD) (EC 1.1.1.-, 1.1.1.1, 1.1.1.284), encoded by YALI0A16379g. PMID 12702265. Reaction included due to orthology with S. cerevisiae gene, added by getModelFromHomology
- 0.00626569 prot_Q6C7T0 + 2-methylbutanal + H+ + NADH => 2-methylbutanol + NAD in the cytoplasm. aldehyde dehydrogenase (2-methylbutanol, NAD) (EC 1.1.1.-, 1.1.1.1, 1.1.1.284), encoded by YALI0D25630g. PMID 12702265. Reaction included due to orthology with S. cerevisiae gene, added by getModelFromHomology
- 0.00633759 prot_Q6C6P0 + 2-methylbutanal + H+ + NADH => 2-methylbutanol + NAD in the cytoplasm. aldehyde dehydrogenase (2-methylbutanol, NAD) (EC 1.1.1.-, 1.1.1.1, 1.1.1.284), encoded by YALI0E07766g. PMID 12702265. Reaction included due to orthology with S. cerevisiae gene, added by getModelFromHomology
- 0.00629725 prot_F2Z678 + 2-methylbutanal + H+ + NADH => 2-methylbutanol + NAD in the cytoplasm. aldehyde dehydrogenase (2-methylbutanol, NAD) (EC 1.1.1.-, 1.1.1.1, 1.1.1.284), encoded by YALI0E17787g. PMID 12702265. Reaction included due to orthology with S. cerevisiae gene, added by getModelFromHomology
- 0.32533 prot_Q6C297 + 2-methylbutanal + H+ + NADH => 2-methylbutanol + NAD in the cytoplasm. aldehyde dehydrogenase (2-methylbutanol, NAD) (EC 1.1.1.-, 1.1.1.1, 1.1.1.284), encoded by YALI0F09603g. PMID 12702265. Reaction included due to orthology with S. cerevisiae gene, added by getModelFromHomology
- 0.00624241 prot_Q6CGX5 + H+ + NADH + phenylacetaldehyde => 2-phenylethanol + NAD in the cytoplasm. aldehyde dehydrogenase (2-phenylethanol, NAD) (EC 1.1.1.-, 1.1.1.1, 1.1.1.284), encoded by YALI0A15147g. PMID 12702265. Reaction included due to orthology with S. cerevisiae gene, added by getModelFromHomology
- 0.00625338 prot_Q6CGT5 + H+ + NADH + phenylacetaldehyde => 2-phenylethanol + NAD in the cytoplasm. aldehyde dehydrogenase (2-phenylethanol, NAD) (EC 1.1.1.-, 1.1.1.1, 1.1.1.284), encoded by YALI0A16379g. PMID 12702265. Reaction included due to orthology with S. cerevisiae gene, added by getModelFromHomology
- 0.00626569 prot_Q6C7T0 + H+ + NADH + phenylacetaldehyde => 2-phenylethanol + NAD in the cytoplasm. aldehyde dehydrogenase (2-phenylethanol, NAD) (EC 1.1.1.-, 1.1.1.1, 1.1.1.284), encoded by YALI0D25630g. PMID 12702265. Reaction included due to orthology with S. cerevisiae gene, added by getModelFromHomology
- 0.00633759 prot_Q6C6P0 + H+ + NADH + phenylacetaldehyde => 2-phenylethanol + NAD in the cytoplasm. aldehyde dehydrogenase (2-phenylethanol, NAD) (EC 1.1.1.-, 1.1.1.1, 1.1.1.284), encoded by YALI0E07766g. PMID 12702265. Reaction included due to orthology with S. cerevisiae gene, added by getModelFromHomology
- 0.00629725 prot_F2Z678 + H+ + NADH + phenylacetaldehyde => 2-phenylethanol + NAD in the cytoplasm. aldehyde dehydrogenase (2-phenylethanol, NAD) (EC 1.1.1.-, 1.1.1.1, 1.1.1.284), encoded by YALI0E17787g. PMID 12702265. Reaction included due to orthology with S. cerevisiae gene, added by getModelFromHomology
- 0.32533 prot_Q6C297 + H+ + NADH + phenylacetaldehyde => 2-phenylethanol + NAD in the cytoplasm. aldehyde dehydrogenase (2-phenylethanol, NAD) (EC 1.1.1.-, 1.1.1.1, 1.1.1.284), encoded by YALI0F09603g. PMID 12702265. Reaction included due to orthology with S. cerevisiae gene, added by getModelFromHomology
- 0.00624241 prot_Q6CGX5 + 3-methylbutanal + H+ + NADH => isoamylol + NAD in the cytoplasm. aldehyde dehydrogenase (isoamyl alcohol, NAD) (EC 1.1.1.-, 1.1.1.1, 1.1.1.284), encoded by YALI0A15147g. PMID 12702265. Reaction included due to orthology with S. cerevisiae gene, added by getModelFromHomology
- 0.00625338 prot_Q6CGT5 + 3-methylbutanal + H+ + NADH => isoamylol + NAD in the cytoplasm. aldehyde dehydrogenase (isoamyl alcohol, NAD) (EC 1.1.1.-, 1.1.1.1, 1.1.1.284), encoded by YALI0A16379g. PMID 12702265. Reaction included due to orthology with S. cerevisiae gene, added by getModelFromHomology
- 0.00626569 prot_Q6C7T0 + 3-methylbutanal + H+ + NADH => isoamylol + NAD in the cytoplasm. aldehyde dehydrogenase (isoamyl alcohol, NAD) (EC 1.1.1.-, 1.1.1.1, 1.1.1.284), encoded by YALI0D25630g. PMID 12702265. Reaction included due to orthology with S. cerevisiae gene, added by getModelFromHomology
- 0.00633759 prot_Q6C6P0 + 3-methylbutanal + H+ + NADH => isoamylol + NAD in the cytoplasm. aldehyde dehydrogenase (isoamyl alcohol, NAD) (EC 1.1.1.-, 1.1.1.1, 1.1.1.284), encoded by YALI0E07766g. PMID 12702265. Reaction included due to orthology with S. cerevisiae gene, added by getModelFromHomology
- 0.00629725 prot_F2Z678 + 3-methylbutanal + H+ + NADH => isoamylol + NAD in the cytoplasm. aldehyde dehydrogenase (isoamyl alcohol, NAD) (EC 1.1.1.-, 1.1.1.1, 1.1.1.284), encoded by YALI0E17787g. PMID 12702265. Reaction included due to orthology with S. cerevisiae gene, added by getModelFromHomology
- 0.32533 prot_Q6C297 + 3-methylbutanal + H+ + NADH => isoamylol + NAD in the cytoplasm. aldehyde dehydrogenase (isoamyl alcohol, NAD) (EC 1.1.1.-, 1.1.1.1, 1.1.1.284), encoded by YALI0F09603g. PMID 12702265. Reaction included due to orthology with S. cerevisiae gene, added by getModelFromHomology
- 0.00624241 prot_Q6CGX5 + H+ + isobutyraldehyde + NADH => isobutanol + NAD in the cytoplasm. aldehyde dehydrogenase (isobutyl alcohol, NAD) (EC 1.1.1.-, 1.1.1.1, 1.1.1.284), encoded by YALI0A15147g. PMID 12702265. Reaction included due to orthology with S. cerevisiae gene, added by getModelFromHomology
- 0.00625338 prot_Q6CGT5 + H+ + isobutyraldehyde + NADH => isobutanol + NAD in the cytoplasm. aldehyde dehydrogenase (isobutyl alcohol, NAD) (EC 1.1.1.-, 1.1.1.1, 1.1.1.284), encoded by YALI0A16379g. PMID 12702265. Reaction included due to orthology with S. cerevisiae gene, added by getModelFromHomology
- 0.00626569 prot_Q6C7T0 + H+ + isobutyraldehyde + NADH => isobutanol + NAD in the cytoplasm. aldehyde dehydrogenase (isobutyl alcohol, NAD) (EC 1.1.1.-, 1.1.1.1, 1.1.1.284), encoded by YALI0D25630g. PMID 12702265. Reaction included due to orthology with S. cerevisiae gene, added by getModelFromHomology
- 0.00633759 prot_Q6C6P0 + H+ + isobutyraldehyde + NADH => isobutanol + NAD in the cytoplasm. aldehyde dehydrogenase (isobutyl alcohol, NAD) (EC 1.1.1.-, 1.1.1.1, 1.1.1.284), encoded by YALI0E07766g. PMID 12702265. Reaction included due to orthology with S. cerevisiae gene, added by getModelFromHomology
- 0.00629725 prot_F2Z678 + H+ + isobutyraldehyde + NADH => isobutanol + NAD in the cytoplasm. aldehyde dehydrogenase (isobutyl alcohol, NAD) (EC 1.1.1.-, 1.1.1.1, 1.1.1.284), encoded by YALI0E17787g. PMID 12702265. Reaction included due to orthology with S. cerevisiae gene, added by getModelFromHomology
- 0.32533 prot_Q6C297 + H+ + isobutyraldehyde + NADH => isobutanol + NAD in the cytoplasm. aldehyde dehydrogenase (isobutyl alcohol, NAD) (EC 1.1.1.-, 1.1.1.1, 1.1.1.284), encoded by YALI0F09603g. PMID 12702265. Reaction included due to orthology with S. cerevisiae gene, added by getModelFromHomology
- 0.00624241 prot_Q6CGX5 + H+ + indol-3-ylacetaldehyde + NADH => NAD + tryptophol in the cytoplasm. aldehyde dehydrogenase (tryptophol, NAD) (EC 1.1.1.-, 1.1.1.1, 1.1.1.284), encoded by YALI0A15147g. PMID 12702265. Reaction included due to orthology with S. cerevisiae gene, added by getModelFromHomology
- 0.00625338 prot_Q6CGT5 + H+ + indol-3-ylacetaldehyde + NADH => NAD + tryptophol in the cytoplasm. aldehyde dehydrogenase (tryptophol, NAD) (EC 1.1.1.-, 1.1.1.1, 1.1.1.284), encoded by YALI0A16379g. PMID 12702265. Reaction included due to orthology with S. cerevisiae gene, added by getModelFromHomology
- 0.00626569 prot_Q6C7T0 + H+ + indol-3-ylacetaldehyde + NADH => NAD + tryptophol in the cytoplasm. aldehyde dehydrogenase (tryptophol, NAD) (EC 1.1.1.-, 1.1.1.1, 1.1.1.284), encoded by YALI0D25630g. PMID 12702265. Reaction included due to orthology with S. cerevisiae gene, added by getModelFromHomology
- 0.00633759 prot_Q6C6P0 + H+ + indol-3-ylacetaldehyde + NADH => NAD + tryptophol in the cytoplasm. aldehyde dehydrogenase (tryptophol, NAD) (EC 1.1.1.-, 1.1.1.1, 1.1.1.284), encoded by YALI0E07766g. PMID 12702265. Reaction included due to orthology with S. cerevisiae gene, added by getModelFromHomology
- 0.00629725 prot_F2Z678 + H+ + indol-3-ylacetaldehyde + NADH => NAD + tryptophol in the cytoplasm. aldehyde dehydrogenase (tryptophol, NAD) (EC 1.1.1.-, 1.1.1.1, 1.1.1.284), encoded by YALI0E17787g. PMID 12702265. Reaction included due to orthology with S. cerevisiae gene, added by getModelFromHomology
- 0.32533 prot_Q6C297 + H+ + indol-3-ylacetaldehyde + NADH => NAD + tryptophol in the cytoplasm. aldehyde dehydrogenase (tryptophol, NAD) (EC 1.1.1.-, 1.1.1.1, 1.1.1.284), encoded by YALI0F09603g. PMID 12702265. Reaction included due to orthology with S. cerevisiae gene, added by getModelFromHomology
- 1.97438e-05 prot_Q6C3J7 + 2 hydrogen peroxide => 2 H2O + oxygen in the cytoplasm. catalase (EC 1.11.1.6), encoded by YALI0E34265g. PMID 3536508.
- 1.95729e-05 prot_Q6C3H7 + 2 hydrogen peroxide => 2 H2O + oxygen in the cytoplasm. catalase (EC 1.11.1.6), encoded by YALI0E34749g. PMID 3536508.
- 1.82422e-05 prot_Q6BZT7 + 2 hydrogen peroxide => 2 H2O + oxygen in the cytoplasm. catalase (EC 1.11.1.6), encoded by YALI0F30987g. PMID 3536508.
- 1.97438e-05 prot_Q6C3J7 [cytoplasm] + 2 hydrogen peroxide [peroxisome] => 2 H2O [peroxisome] + oxygen [peroxisome]. catalase (EC 1.11.1.6), encoded by YALI0E34265g. PMID 9931255.
- 1.95729e-05 prot_Q6C3H7 [cytoplasm] + 2 hydrogen peroxide [peroxisome] => 2 H2O [peroxisome] + oxygen [peroxisome]. catalase (EC 1.11.1.6), encoded by YALI0E34749g. PMID 9931255.
- 1.82422e-05 prot_Q6BZT7 [cytoplasm] + 2 hydrogen peroxide [peroxisome] => 2 H2O [peroxisome] + oxygen [peroxisome]. catalase (EC 1.11.1.6), encoded by YALI0F30987g. PMID 9931255.
- 0.0550659 prot_Q6C7U9 + hydrogen sulfide + O-acetyl-L-serine => acetate + H+ + L-cysteine in the cytoplasm. cysteine synthase (EC 2.5.1.47, 2.5.1.49), encoded by YALI0D25168g. PMID 21623372, 7765825. Reaction included due to orthology and bidirectional BLAST with S. cerevisiae gene, added by getModelFromHomology
- 0.00213856 prot_Q6C2Q5 + acetate + ATP + CoA => acetyl-CoA + AMP + diphosphate in the cytoplasm. acetyl-CoA synthetase (EC 6.2.1.1), encoded by YALI0F05962g. PMID 8910545. Reaction included due to bidirectional BLAST with S. cerevisiae gene, added by getModelFromHomology
- 2.24761e-06 prot_Q6CFB6 + 2 acetyl-CoA => acetoacetyl-CoA + CoA in the cytoplasm. acetyl-CoA C-acetyltransferase (EC 2.3.1.9), encoded by YALI0B08536g.
- 2.29761e-06 prot_Q6L8K7 + 2 acetyl-CoA => acetoacetyl-CoA + CoA in the cytoplasm. acetyl-CoA C-acetyltransferase (EC 2.3.1.9), encoded by YALI0E11099g.
- 0.103489 prot_Q6C8J4 + acetyl-CoA + glyoxylate + H2O => (S)-malate + CoA + H+ in the cytoplasm. malate synthase (EC 2.3.3.9), encoded by YALI0D19140g.
- 0.0319595 prot_Q6CCT2 + (S)-malate => fumarate + H2O in the cytoplasm. fumarase, cytoplasmic (reversible) (EC 4.2.1.2), encoded by YALI0C06776g. PMID 11585823, 20231875. Reaction included due to orthology and bidirectional BLAST with S. cerevisiae gene, added by getModelFromHomology
- 0.0127838 prot_Q6CCT2 + fumarate + H2O => (S)-malate in the cytoplasm. fumarase, cytoplasmic (EC 4.2.1.2), encoded by YALI0C06776g. PMID 11585823, 20231875. Reaction included due to orthology and bidirectional BLAST with S. cerevisiae gene, added by getModelFromHomology
- 0.00843607 prot_Q6C5X9 + (S)-malate + NAD => H+ + NADH + oxaloacetate in the cytoplasm. malate dehydrogenase, cytoplasmic (EC 1.1.1.37), encoded by YALI0E14190g. PMID 11914276. Reaction included due to bidirectional BLAST with S. cerevisiae gene, added by getModelFromHomology
- 0.0197297 prot_Q6CFZ7 + L-glutamate + oxaloacetate => 2-oxoglutarate + L-aspartate in the cytoplasm. aspartate transaminase (reversible) (EC 2.6.1.1), encoded by YALI0B02178g. PMID 1859361. Reaction included due to bidirectional BLAST with S. cerevisiae gene, added by getModelFromHomology
- 0.0249413 prot_Q6CFZ7 + 2-oxoglutarate + L-aspartate => L-glutamate + oxaloacetate in the cytoplasm. aspartate transaminase (EC 2.6.1.1), encoded by YALI0B02178g. PMID 1859361. Reaction included due to bidirectional BLAST with S. cerevisiae gene, added by getModelFromHomology
- 0.0195763 prot_Q6BZZ9 + L-glutamate + oxaloacetate => 2-oxoglutarate + L-aspartate in the cytoplasm. aspartate transaminase (reversible) (EC 2.6.1.1), encoded by YALI0F29337g. PMID 1859361. Reaction included due to bidirectional BLAST with S. cerevisiae gene, added by getModelFromHomology
- 0.0247474 prot_Q6BZZ9 + 2-oxoglutarate + L-aspartate => L-glutamate + oxaloacetate in the cytoplasm. aspartate transaminase (EC 2.6.1.1), encoded by YALI0F29337g. PMID 1859361. Reaction included due to bidirectional BLAST with S. cerevisiae gene, added by getModelFromHomology
- 4.65161 prot_Q6C2N1 + 3-phospho-hydroxypyruvate + L-glutamate => 2-oxoglutarate + 3-phospho-serine in the cytoplasm. phosphoserine transaminase (EC 2.6.1.52), encoded by YALI0F06468g. PMID 8017107. Reaction included due to orthology and bidirectional BLAST with S. cerevisiae gene, added by getModelFromHomology
- 0.0410524 prot_Q6CFZ7 + 2-oxoglutarate + erythro-4-hydroxy-L-glutamic acid => 4-hydroxy-2-oxoglutarate + L-glutamate in the cytoplasm. L-erythro-4-hydroxyglutamate:2-oxoglutarate aminotransferase (EC 2.6.1.1), encoded by YALI0B02178g. Reaction included due to bidirectional BLAST with S. cerevisiae gene, added by getModelFromHomology
- 0.0407333 prot_Q6BZZ9 + 2-oxoglutarate + erythro-4-hydroxy-L-glutamic acid => 4-hydroxy-2-oxoglutarate + L-glutamate in the cytoplasm. L-erythro-4-hydroxyglutamate:2-oxoglutarate aminotransferase (EC 2.6.1.1), encoded by YALI0F29337g. Reaction included due to bidirectional BLAST with S. cerevisiae gene, added by getModelFromHomology
- 0.011364 prot_Q6CDX6 + 3-phospho-serine + H2O => L-serine + phosphate in the cytoplasm. phosphoserine phosphatase (L-serine) (EC 3.1.3.3), encoded by YALI0B20438g. PMID 1326413. Reaction included due to orthology and bidirectional BLAST with S. cerevisiae gene, added by getModelFromHomology